A KEGG organism pathway
Organism: Methylorubrum extorquens PA1 (Prokaryotes > Bacteria > Alphaproteobacteria > Methylorubrum)
Projected from a reference pathway through KEGG orthologs, so not all of it need apply to this organism.

Interactions and regulation (reference wiring, genes placed by orthology):
- Key: -> activation, -| inhibition, => induced expression, =| repressed expression, --- binding, -+- dissociation, ..> indirect effect, -/- lost interaction, ... state change.
- Sulfate/Thiosulfate is linked to the complex of Mext_0584 [cysA] + Mext_0583 [cysW] + Mext_0582 [cysU] (relation type not given)
- Orthophosphate is linked to the complex of Mext_4716 [pstB] + Mext_4715 [pstA] + Mext_4714 [pstC] + Mext_4713 [pstS] (relation type not given)
- Tungstate is linked to the complex of Mext_2851 [tupC] + Mext_2850 [tupB] + Mext_2852 [tupA] (relation type not given)
- Nitrate/Nitrite/Cyanate is linked to the complex of Mext_4494 [nrtC]/Mext_1146 [nrtC] + Mext_1147 [nrtB]/Mext_4495 [nrtB] + Mext_1148 [nrtA]/Mext_4496 [nrtA] (relation type not given)
- Capsular polysaccharide is linked to the complex of Mext_2467 [kpsM] + Mext_0815 [kpsT] + Mext_4085 [kpsE]/Mext_0816 [kpsE] (relation type not given)
- Alkanesulfonate is linked to the complex of Mext_3407 [ssuB] group (Mext_3407 [ssuB], Mext_0331 [ssuB], Mext_4372 [ssuB], Mext_1167 [ssuB], Mext_3345 [ssuB]) + Mext_3406 [ssuC] group (Mext_3406 [ssuC], Mext_0332 [ssuC], Mext_4371 [ssuC], Mext_1168 [ssuC], Mext_3346 [ssuC]) + Mext_0334 [ssuA] group (Mext_0334 [ssuA], Mext_1172 [ssuA], Mext_3409 [ssuA], Mext_3405 [ssuA], Mext_3410 [ssuA], Mext_3341 [ssuA], Mext_3338 [ssuA], Mext_1169 [ssuA], Mext_4370 [ssuA], Mext_3347 [ssuA]) (relation type not given)
- L-Glutamate/L-Aspartate is linked to the complex of Mext_3964 [gltL] + Mext_3962 [gltJ] + Mext_3963 [gltK] + Mext_3961 [gltI] (relation type not given)
- Fe3+ is linked to the complex of Mext_0569 [afuC] + Mext_0571 [afuB] + Mext_0570 [afuA] (relation type not given)
- Molybdate is linked to the complex of Mext_3635 [modC] + Mext_3633 [modB] + Mext_4477 [modA] (relation type not given)
- Lipoprotein is linked to the complex of Mext_1064 [lolD] + Mext_1065 [lolC_E_F] (relation type not given)
- Putrescine is linked to the complex of Mext_4192 [potI] + Mext_4194 [potG] + Mext_4019 [potF] + Mext_4193 [potH] (relation type not given)
- Lipopolysaccharide is linked to the complex of Mext_2500 [lptB] + Mext_3649 [lptG] + Mext_3650 [lptF] (relation type not given)
- Heme is linked to the complex of Mext_2635 [ccmA] + Mext_2634 [ccmB] + Mext_2612 [ccmC] (relation type not given)
- Betaine/Choline/L-Proline is linked to the complex of Mext_3731 [proV] + Mext_3732 [proW] + Mext_3733 [proX] (relation type not given)
- Betaine/Choline/L-Proline is linked to the complex of Mext_0409 [opuBD]/Mext_0410 [opuBD] + Mext_0408 [opuC] (relation type not given)
- L-Valine/L-Leucine/L-Isoleucine is linked to the complex of Mext_1284 [livF]/Mext_3369 [livF]/Mext_3495 [livF] + Mext_4851 [livG] group (Mext_4851 [livG], Mext_3368 [livG], Mext_1285 [livG], Mext_3491 [livG]) + Mext_1286 [livM]/Mext_3493 [livM] + Mext_1287 [livH] group (Mext_1287 [livH], Mext_4852 [livH], Mext_3492 [livH], Mext_3367 [livH]) + Mext_1288 [livK] group (Mext_1288 [livK], Mext_4853 [livK], Mext_3494 [livK], Mext_2534 [livK], Mext_1054 [livK], Mext_3366 [livK]) (relation type not given)
- Urea is linked to the complex of Mext_3377 [urtE] + Mext_3378 [urtD] + Mext_3379 [urtC] + Mext_3380 [urtB] + Mext_3381 [urtA]/Mext_1200 [urtA] (relation type not given)
- Oligopeptide is linked to the complex of Mext_4274 [oppC] + Mext_4273 [oppB] + Mext_4272 [oppA] (relation type not given)
- Phospholipid is linked to the complex of Mext_0892 [mlaF] + Mext_0891 [mlaE] + Mext_3453 [mlaC] + Mext_0893 [mlaD] (relation type not given)
- Adenosine/Inosine/Uridine is linked to the complex of Mext_1708 [bmpA]/Mext_1701 [bmpA] + Mext_1703 [nupC]/Mext_1700 [nupC] + Mext_1706 [nupA]/Mext_1698 [nupA] + Mext_1702 [nupB]/Mext_1699 [nupB] (relation type not given)

Genes:
- Mext_0581: sulfate ABC transporter, periplasmic sulfate-binding protein [K23163]
- Mext_0582: sulfate ABC transporter, inner membrane subunit CysT [K02046]
- Mext_0583: sulfate ABC transporter, inner membrane subunit CysW [K02047]
- Mext_0584: sulfate ABC transporter, ATPase subunit [K02045; EC 7.3.2.3]
- Mext_2852: extracellular solute-binding protein family 1 [K05772]
- Mext_2850: binding-protein-dependent transport systems inner membrane component [K05773]
- Mext_2851: ABC transporter related [K06857; EC 7.3.2.6]
- Mext_1148: ABC transporter nitrate-binding protein [K15576]
- Mext_4496: twin-arginine translocation pathway signal [K15576]
- Mext_1147: nitrate ABC transporter, inner membrane subunit [K15577]
- Mext_4495: nitrate ABC transporter, inner membrane subunit [K15577]
- Mext_4494: nitrate ABC transporter, ATPase subunits C and D [K15578; EC 7.3.2.4]
- Mext_1146: nitrate ABC transporter, ATPase subunits C and D [K15578; EC 7.3.2.4]
- Mext_0334: aliphatic sulfonates family ABC transporter, periplsmic ligand-binding protein [K15553]
- Mext_1172: aliphatic sulfonates family ABC transporter, periplsmic ligand-binding protein [K15553]
- Mext_3409: aliphatic sulfonates family ABC transporter, periplsmic ligand-binding protein [K15553]
- Mext_3405: aliphatic sulfonates family ABC transporter, periplsmic ligand-binding protein [K15553]
- Mext_3410: aliphatic sulfonates family ABC transporter, periplsmic ligand-binding protein [K15553]
- Mext_3341: aliphatic sulfonates family ABC transporter, periplsmic ligand-binding protein [K15553]
- Mext_3338: ABC-type nitrate/sulfonate/bicarbonate transport systems periplasmic components-like protein [K15553]
- Mext_1169: ABC transporter substrate-binding protein [K15553]
- Mext_4370: ABC-type nitrate/sulfonate/bicarbonate transport systems periplasmic components-like protein [K15553]
- Mext_3347: putative ABC transporter, substrate-binding protein [K15553]
- Mext_3406: binding-protein-dependent transport systems inner membrane component [K15554]
- Mext_0332: binding-protein-dependent transport systems inner membrane component [K15554]
- Mext_4371: binding-protein-dependent transport systems inner membrane component [K15554]
- Mext_1168: binding-protein-dependent transport systems inner membrane component [K15554]
- Mext_3346: binding-protein-dependent transport systems inner membrane component [K15554]
- Mext_3407: ABC transporter related [K15555; EC 7.6.2.14]
- Mext_0331: ABC transporter related [K15555; EC 7.6.2.14]
- Mext_4372: ABC transporter related [K15555; EC 7.6.2.14]
- Mext_1167: ABC transporter related [K15555; EC 7.6.2.14]
- Mext_3345: ABC transporter related [K15555; EC 7.6.2.14]
- Mext_4477: molybdenum ABC transporter, periplasmic molybdate-binding protein [K02020]
- Mext_3633: molybdate ABC transporter, inner membrane subunit [K02018]
- Mext_3635: molybdate ABC transporter, ATPase subunit [K02017; EC 7.3.2.5]
- Mext_0570: extracellular solute-binding protein family 1 [K02012]
- Mext_0571: binding-protein-dependent transport systems inner membrane component [K02011]
- Mext_0569: ABC transporter related [K02010; EC 7.2.2.7]
- Mext_4019: extracellular solute-binding protein family 1 [K11073]
- Mext_4192: Ornithine carbamoyltransferase [K11074]
- Mext_4193: binding-protein-dependent transport systems inner membrane component [K11075]
- Mext_4194: ABC transporter related [K11076; EC 7.6.2.16]
- Mext_3733: Substrate-binding region of ABC-type glycine betaine transport system [K02002]
- Mext_3732: binding-protein-dependent transport systems inner membrane component [K02001]
- Mext_3731: glycine betaine/L-proline ABC transporter, ATPase subunit [K02000; EC 7.6.2.9]
- Mext_0408: Substrate-binding region of ABC-type glycine betaine transport system [K05845]
- Mext_0409: binding-protein-dependent transport systems inner membrane component [K05846]
- Mext_0410: binding-protein-dependent transport systems inner membrane component [K05846]
- Mext_3453: toluene tolerance family protein [K07323]
- Mext_0893: Mammalian cell entry related domain protein [K02067]
- Mext_0891: protein of unknown function DUF140 [K02066]
- Mext_0892: ABC transporter related [K02065]
- Mext_1708: basic membrane lipoprotein [K07335]
- Mext_1701: basic membrane lipoprotein [K07335]
- Mext_1702: inner-membrane translocator [K23535]
- Mext_1699: inner-membrane translocator [K23535]
- Mext_1703: inner-membrane translocator [K23536]
- Mext_1700: inner-membrane translocator [K23536]
- Mext_1706: ABC transporter related [K23537]
- Mext_1698: ABC transporter related [K23537]
- Mext_4713: phosphate ABC transporter, periplasmic phosphate-binding protein [K02040]
- Mext_4714: phosphate ABC transporter, inner membrane subunit PstC [K02037]
- Mext_4715: phosphate ABC transporter, inner membrane subunit PstA [K02038]
- Mext_4716: phosphate ABC transporter, ATPase subunit [K02036; EC 7.3.2.1]
- Mext_3961: extracellular solute-binding protein family 3 [K10001]
- Mext_3963: polar amino acid ABC transporter, inner membrane subunit [K10002]
- Mext_3962: polar amino acid ABC transporter, inner membrane subunit [K10003]
- Mext_3964: ABC transporter related [K10004; EC 7.4.2.1]
- Mext_1288: Extracellular ligand-binding receptor [K01999]
- Mext_4853: Extracellular ligand-binding receptor [K01999]
- Mext_3494: conserved hypothetical protein [K01999]
- Mext_2534: Extracellular ligand-binding receptor [K01999]
- Mext_1054: Extracellular ligand-binding receptor [K01999]
- Mext_3366: Extracellular ligand-binding receptor [K01999]
- Mext_1287: inner-membrane translocator [K01997]
- Mext_4852: inner-membrane translocator [K01997]
- Mext_3492: inner-membrane translocator [K01997]
- Mext_3367: inner-membrane translocator [K01997]
- Mext_4851: ABC transporter related [K01995]
- Mext_3368: ABC transporter related [K01995]
- Mext_1286: inner-membrane translocator [K01998]
- Mext_3493: inner-membrane translocator [K01998]
- Mext_1285: ABC transporter related [K01995]
- Mext_3491: ABC transporter related [K01995]
- Mext_1284: ABC transporter related [K01996]
- Mext_3369: ABC transporter related [K01996]
- Mext_3495: ABC transporter related [K01996]
- Mext_3381: ABC transporter substrate-binding protein [K11959]
- Mext_1200: urea ABC transporter, urea binding protein [K11959]
- Mext_3380: urea ABC transporter, permease protein UrtB [K11960]
- Mext_3379: urea ABC transporter, permease protein UrtC [K11961]
- Mext_3378: urea ABC transporter, ATP-binding protein UrtD [K11962]
- Mext_3377: urea ABC transporter, ATP-binding protein UrtE [K11963]
- Mext_4272: extracellular solute-binding protein family 5 [K15580]
- Mext_4273: binding-protein-dependent transport systems inner membrane component [K15581]
- Mext_4274: binding-protein-dependent transport systems inner membrane component [K15582]
- Mext_0343: extracellular solute-binding protein family 5 [K13893]
- Mext_0342: extracellular solute-binding protein family 5 [K13893]
- Mext_0344: binding-protein-dependent transport systems inner membrane component [K13894]
- Mext_2515: binding-protein-dependent transport systems inner membrane component [K13895]
- Mext_1933: ABC transporter related [K13896]
- Mext_4085: Capsule polysaccharide export protein-like protein [K10107]
- Mext_0816: capsule polysaccharide export protein-like protein [K10107]
- Mext_2467: ABC-2 type transporter [K09688]
- Mext_0815: ABC transporter related [K09689; EC 7.6.2.12]
- Mext_1065: lipoprotein releasing system, transmembrane protein, LolC/E family [K09808]
- Mext_1064: ABC transporter related [K09810; EC 7.6.2.-]
- Mext_2613: heme exporter protein CcmD [K02196]
- Mext_2612: heme exporter protein CcmC [K02195]
- Mext_2634: heme exporter protein CcmB [K02194]
- Mext_2635: heme exporter protein CcmA [K02193; EC 7.6.2.5]
- Mext_3650: permease YjgP/YjgQ family protein [K07091]
- Mext_3649: permease YjgP/YjgQ family protein [K11720]
- Mext_2500: ABC transporter related [K06861; EC 7.5.2.5]
- Mext_2864: protein of unknown function DUF214 [K09811]
- Mext_2863: cell division ATP-binding protein FtsE [K09812]
- Mext_2874: ABC transporter related [K11085; EC 7.5.2.6]
- Mext_4071: ABC transporter related [K13409]
- Mext_4741: ABC transporter related [K24821]
- Mext_0665: ABC transporter related [K18893]
- Mext_2739: type I secretion system ATPase [K12536]
- Mext_1161: type I secretion system ATPase [K12536]
- Mext_1663: type I secretion system ATPase [K12536]
- Mext_1358: ABC transporter related [K16012]
- Mext_1359: ABC transporter related [K16013]
- Mext_3118: cyclic peptide transporter [K06160]
- Mext_4485: ABC transporter domain protein [K02471]

The pathway described above: ABC transporters - Methylorubrum extorquens PA1
KEGG pathway mex02010
Class: Environmental Information Processing > Membrane transport

The ATP-binding cassette (ABC) transporters form one of the largest known protein families, and are widespread in bacteria, archaea, and eukaryotes. They couple ATP hydrolysis to active transport of a wide variety of substrates such as ions, sugars, lipids, sterols, peptides, proteins, and drugs. The structure of a prokaryotic ABC transporter usually consists of three components; typically two integral membrane proteins each having six transmembrane segments, two peripheral proteins that bind and hydrolyze ATP, and a periplasmic (or lipoprotein) substrate-binding protein. Many of the genes for the three components form operons as in fact observed in many bacterial and archaeal genomes. On the other hand, in a typical eukaryotic ABC transporter, the membrane spanning protein and the ATP-binding protein are fused, forming a multi-domain protein with the membrane-spanning domain (MSD) and the nucleotide-binding domain (NBD).
